A KEGG organism pathway
Organism: Enterococcus rotai (Prokaryotes > Bacteria > Bacilli > Enterococcus)
Projected from a reference pathway through KEGG orthologs, so not all of it need apply to this organism.
Only part of this genome's gene assignments is listed here.

Reaction sequence 1 (genes listed for only part of it):
1) 3-Methyl-2-oxobutanoic acid + Acetyl-CoA <=> alpha-Isopropylmalate. alpha-Isopropylmalate + CoA <=> Acetyl-CoA + 3-Methyl-2-oxobutanoic acid + H2O (R01213, EC 2.3.3.13). Catalysed by 2-isopropylmalate synthase: ATZ35_10590.
2) alpha-Isopropylmalate <=> (2R,3S)-3-Isopropylmalate. alpha-Isopropylmalate <=> 2-Isopropylmaleate + H2O (R03968, EC 4.2.1.33). Catalysed by 3-isopropylmalate/(R)-2-methylmalate dehydratase small subunit: leuD (ATZ35_10605). Then: (2R,3S)-3-Isopropylmalate <=> 2-Isopropylmaleate + H2O (R04001, EC 4.2.1.33). Catalysed by 3-isopropylmalate/(R)-2-methylmalate dehydratase small subunit: leuD.
3) (2R,3S)-3-Isopropylmalate => 4-Methyl-2-oxopentanoate. Reaction R04426 then R01652.

Further reactions:
  Isopentenyl diphosphate <=> Dimethylallyl diphosphate (R01123, EC 5.3.3.2). Catalysed by isopentenyl-diphosphate Delta-isomerase: ATZ35_08370.
  (1R,6R)-6-Hydroxy-2-succinylcyclohexa-2,4-diene-1-carboxylate <=> 2-Succinylbenzoate. 2-Succinylbenzoate + H2O <=> (1R,6R)-6-Hydroxy-2-succinylcyclohexa-2,4-diene-1-carboxylate (R04031, EC 4.2.1.113). Catalysed by o-succinylbenzoate synthase: ATZ35_05125.
  Pyruvate <=> (S)-2-Acetolactate. (S)-2-Acetolactate + CO2 <=> 2 Pyruvate (R00226, EC 2.2.1.6). Catalysed by acetolactate synthase I/II/III large subunit: ATZ35_16365; acetolactate synthase I/III small subunit: ATZ35_16360.
  2-Oxobutanoate <=> (S)-2-Aceto-2-hydroxybutanoate. Pyruvate + 2-Oxobutanoate <=> (S)-2-Aceto-2-hydroxybutanoate + CO2 (R08648, EC 2.2.1.6). Catalysed by acetolactate synthase I/II/III large subunit: ATZ35_16365; acetolactate synthase I/III small subunit: ATZ35_16360.
  N-(5'-Phospho-D-1'-ribulosylformimino)-5-amino-1-(5''-phospho-D-ribosyl)-4-imidazolecarboxamide <=> D-erythro-1-(Imidazol-4-yl)glycerol 3-phosphate. N-(5'-Phospho-D-1'-ribulosylformimino)-5-amino-1-(5''-phospho-D-ribosyl)-4-imidazolecarboxamide + L-Glutamine <=> D-erythro-1-(Imidazol-4-yl)glycerol 3-phosphate + 1-(5'-Phosphoribosyl)-5-amino-4-imidazolecarboxamide + L-Glutamate (R04558, EC 4.3.2.10). Catalysed by imidazole glycerol-phosphate synthase subunit HisH: hisH (ATZ35_09115).
  D-erythro-1-(Imidazol-4-yl)glycerol 3-phosphate <=> 3-(Imidazol-4-yl)-2-oxopropyl phosphate. D-erythro-1-(Imidazol-4-yl)glycerol 3-phosphate <=> 3-(Imidazol-4-yl)-2-oxopropyl phosphate + H2O (R03457, EC 4.2.1.19). Catalysed by imidazoleglycerol-phosphate dehydratase: hisB (ATZ35_09110).
  L-Histidinol phosphate <=> L-Histidinol. L-Histidinol phosphate + H2O <=> L-Histidinol + Orthophosphate (R03013, EC 3.1.3.15). Catalysed by histidinol-phosphatase (PHP family): ATZ35_04850.
  Glycine <=> L-Serine. 5,10-Methylenetetrahydrofolate + Glycine + H2O <=> Tetrahydrofolate + L-Serine (R00945, EC 2.1.2.1). Catalysed by glycine hydroxymethyltransferase: glyA (ATZ35_15360).
  D-Fructose 6-phosphate <=> D-Mannose 6-phosphate. D-Mannose 6-phosphate <=> D-Fructose 6-phosphate (R00772, EC 5.3.1.8). Catalysed by mannose-6-phosphate isomerase: ATZ35_15680.
  4-(Cytidine 5'-diphospho)-2-C-methyl-D-erythritol <=> 2-Phospho-4-(cytidine 5'-diphospho)-2-C-methyl-D-erythritol. 4-(Cytidine 5'-diphospho)-2-C-methyl-D-erythritol + ATP <=> 2-Phospho-4-(cytidine 5'-diphospho)-2-C-methyl-D-erythritol + ADP (R05634, EC 2.7.1.148). Catalysed by 4-diphosphocytidyl-2-C-methyl-D-erythritol kinase: ipk (ATZ35_04725).
  2-Phospho-4-(cytidine 5'-diphospho)-2-C-methyl-D-erythritol <=> 2-C-Methyl-D-erythritol 2,4-cyclodiphosphate. 2-Phospho-4-(cytidine 5'-diphospho)-2-C-methyl-D-erythritol <=> 2-C-Methyl-D-erythritol 2,4-cyclodiphosphate + CMP (R05637, EC 4.6.1.12). Catalysed by 2-C-methyl-D-erythritol 2,4-cyclodiphosphate synthase: ATZ35_04775.
  (R)-5-Phosphomevalonate <=> (R)-5-Diphosphomevalonate. ATP + (R)-5-Phosphomevalonate <=> ADP + (R)-5-Diphosphomevalonate (R03245, EC 2.7.4.2). Catalysed by phosphomevalonate kinase: ATZ35_08375.
  dTDP-glucose <=> dTDP-4-oxo-6-deoxy-D-glucose. dTDP-glucose <=> dTDP-4-oxo-6-deoxy-D-glucose + H2O (R06513, EC 4.2.1.46). Catalysed by dTDP-glucose 4,6-dehydratase: ATZ35_09300.
  O-Acetyl-L-serine + Hydrogen sulfide <=> L-Cysteine. O-Acetyl-L-serine + Hydrogen sulfide <=> L-Cysteine + Acetate (R00897, EC 2.5.1.47). Catalysed by cysteine synthase: ATZ35_13110.
  Malonyl-CoA <=> Dodecanoyl-[acyl-carrier protein]. Malonyl-CoA + Acetyl-CoA <=> Dodecanoyl-[acyl-carrier protein] (R11671). Catalysed by 3-oxoacyl-[acyl-carrier protein] reductase: ATZ35_01350.
  L-Serine <=> Pyruvate. L-Serine <=> Pyruvate + Ammonia (R00220, EC 4.3.1.17). Catalysed by L-serine dehydratase: ATZ35_00675.
  L-Cystathionine <=> L-Homocysteine. L-Cystathionine + H2O <=> L-Homocysteine + Ammonia + Pyruvate (R01286, EC 4.4.1.13). Catalysed by cysteine-S-conjugate beta-lyase: ATZ35_01420.
  2-Phospho-D-glycerate <=> Phosphoenolpyruvate. 2-Phospho-D-glycerate <=> Phosphoenolpyruvate + H2O (R00658, EC 4.2.1.11). Catalysed by enolase 1/2/3: eno (ATZ35_10025).
  2-Phospho-D-glycerate <=> 3-Phospho-D-glycerate (R01518, EC 5.4.2.11). Catalysed by 2,3-bisphosphoglycerate-dependent phosphoglycerate mutase: gpmA (ATZ35_03330).
  Ammonia <=> L-Glutamine. L-Glutamine + H2O <=> L-Glutamate + Ammonia (R00256, EC 3.5.1.2). Catalysed by phosphoribosylformylglycinamidine synthase subunit PurQ / glutaminase: ATZ35_14350.
  ATP + Glycerol <=> ADP + sn-Glycerol 3-phosphate (R00847, EC 2.7.1.30). Catalysed by glycerol kinase: glpK (ATZ35_01075), glpK (ATZ35_09030).
  L-Glutamate 5-semialdehyde <=> L-Glutamyl 5-phosphate. L-Glutamate 5-semialdehyde + Orthophosphate + NADP+ <=> L-Glutamyl 5-phosphate + NADPH + H+ (R03313, EC 1.2.1.41). Catalysed by glutamate-5-semialdehyde dehydrogenase: proA (ATZ35_04840).
  D-Fructose 1,6-bisphosphate <=> Glycerone phosphate + D-Glyceraldehyde 3-phosphate (R01068, EC 4.1.2.13). Catalysed by fructose-bisphosphate aldolase, class II: ATZ35_11665.
  D-Glyceraldehyde 3-phosphate <=> Glycerone phosphate (R01015, EC 5.3.1.1). Catalysed by triosephosphate isomerase (TIM): tpiA (ATZ35_10020).
  alpha-D-Glucose 6-phosphate <=> beta-D-Glucose 6-phosphate (R02739, EC 5.3.1.9). Catalysed by glucose-6-phosphate isomerase: pgi (ATZ35_13760).
  alpha-D-Glucose 6-phosphate <=> beta-D-Fructose 6-phosphate (R02740, EC 5.3.1.9). Catalysed by glucose-6-phosphate isomerase: pgi.
  alpha-D-Glucose 6-phosphate <=> D-Fructose 6-phosphate (R13199, EC 5.3.1.9). Catalysed by glucose-6-phosphate isomerase: pgi.
  D-Glucose 6-phosphate <=> D-Fructose 6-phosphate (R00771, EC 5.3.1.9). Catalysed by glucose-6-phosphate isomerase: pgi.
  myo-Inositol <=> 2,4,6/3,5-Pentahydroxycyclohexanone. myo-Inositol + NAD+ <=> 2,4,6/3,5-Pentahydroxycyclohexanone + NADH + H+ (R01183, EC 1.1.1.18). Catalysed by myo-inositol 2-dehydrogenase / D-chiro-inositol 1-dehydrogenase: ATZ35_03250.
  AMP <=> ADP. ATP + AMP <=> 2 ADP (R00127, EC 2.7.4.3). Catalysed by adenylate kinase: ATZ35_03120.
  IMP <=> 1-(5'-Phosphoribosyl)-5-formamido-4-imidazolecarboxamide. IMP + H2O <=> 1-(5'-Phosphoribosyl)-5-formamido-4-imidazolecarboxamide (R01127, EC 3.5.4.10). Catalysed by phosphoribosylaminoimidazolecarboxamide formyltransferase / IMP cyclohydrolase: purH (ATZ35_14325).
  (S)-Lactate <=> Pyruvate. (S)-Lactate + NAD+ <=> Pyruvate + NADH + H+ (R00703, EC 1.1.1.27). Catalysed by L-lactate dehydrogenase: ATZ35_08255.
  Ethanol <=> Acetaldehyde. Ethanol + NAD+ <=> Acetaldehyde + NADH + H+ (R00754, EC 1.1.1.1). Catalysed by alcohol dehydrogenase, propanol-preferring: adhP (ATZ35_14255).
  N-Acetylornithine <=> N-Acetyl-L-glutamate 5-semialdehyde. N-Acetylornithine + 2-Oxoglutarate <=> N-Acetyl-L-glutamate 5-semialdehyde + L-Glutamate (R02283, EC 2.6.1.11). Catalysed by acetylornithine/N-succinyldiaminopimelate aminotransferase: argD (ATZ35_11905).
  5'-Phosphoribosyl-N-formylglycinamide <=> 2-(Formamido)-N1-(5'-phosphoribosyl)acetamidine. ATP + 5'-Phosphoribosyl-N-formylglycinamide + L-Glutamine + H2O <=> ADP + Orthophosphate + 2-(Formamido)-N1-(5'-phosphoribosyl)acetamidine + L-Glutamate (R04463, EC 6.3.5.3). Catalysed by phosphoribosylformylglycinamidine synthase subunit PurQ / glutaminase: ATZ35_14350; phosphoribosylformylglycinamidine synthase subunit PurL: ATZ35_14345.
  1-(5'-Phosphoribosyl)-5-amino-4-imidazolecarboxamide <=> 1-(5'-Phosphoribosyl)-5-formamido-4-imidazolecarboxamide. 10-Formyltetrahydrofolate + 1-(5'-Phosphoribosyl)-5-amino-4-imidazolecarboxamide <=> Tetrahydrofolate + 1-(5'-Phosphoribosyl)-5-formamido-4-imidazolecarboxamide (R04560, EC 2.1.2.3). Catalysed by phosphoribosylaminoimidazolecarboxamide formyltransferase / IMP cyclohydrolase: purH.
  Links Sinigrin and Sinigrin-6-phosphate. Sinigrin + Protein N(pi)-phospho-L-histidine <=> Sinigrin-6-phosphate + Protein histidine (R13791, EC 2.7.1.-). Catalysed by beta-glucoside PTS system EIICBA component: ATZ35_02910, ATZ35_07830.
  D-Fructose <=> D-Fructose 6-phosphate. ATP + D-Fructose <=> ADP + D-Fructose 6-phosphate (R00760, EC 2.7.1.4). Catalysed by fructokinase: ATZ35_03420.
  Sinigrin-6-phosphate + H2O <=> Allyl isothiocyanate + Sulfate + D-Glucose 6-phosphate (R13792, EC 3.2.1.86). Catalysed by 6-phospho-beta-glucosidase: ATZ35_02160, ATZ35_06380, ATZ35_09180.

Name of this pathway: Biosynthesis of secondary metabolites - Enterococcus rotai
KEGG pathway erx01110
Class: Pathway map

Modules complete in this genome:
  Valine/isoleucine biosynthesis, pyruvate => valine / 2-oxobutanoate => isoleucine (M00019)
  Cysteine biosynthesis, serine => cysteine (M00021)
  Leucine biosynthesis, 2-oxoisovalerate => 2-oxoisocaproate (M00432)
  dTDP-L-Rha biosynthesis, Glc-1P => dTDP-L-Rha (M00793)
